Pathway: Sulfur cycle - Thalassospira sp. B30-1
KEGG pathway thad01320
Organism: Thalassospira sp. B30-1 (Prokaryotes > Bacteria > Alphaproteobacteria > Thalassospira)
Derived from the reference map by orthology, which does not show that the pathway is active here.
Only part of this genome's gene assignments is listed here.
Class: Pathway map

Sulfur is one of the six most common chemical elements CHNOPS that constitute living organisms. This map shows a biogeochemical cycle of sulfur compounds and how different microorganisms are responsible for chemical transformations under different environments including atmospheric, hydrospheric and lithospheric environments. Details of chemical reactions and responsible enzymes are shown in map00920 for Sulfur metabolism. Here chemical transformations are represented by KEGG modules, including sulfur reduction from elemental sulfur to hydrogen sulfide by sulfur-reducing bacteria and archaea, sulfide oxidation from hydrogen sulfide to elemental sulfur by sulfur-oxidizing phototrophs, sulfur oxidataion from thiosulfate to sulfate by sulfur-oxidizing chemotrophs, dissimilatory sulfate reduction by sulfate-reducing bacteria and archaea, and assimilatory sulfate reduction by both prokaryotes and eukaryotes excluding animals.

## Assimilatory sulfate reduction, sulfate => H2S (module M00176, partly present)
1. Sulfate => Adenylyl sulfate. ATP + Sulfate <=> Diphosphate + Adenylyl sulfate (R00529, EC 2.7.7.4). Catalysed by bifunctional enzyme CysN/CysC: cysN (IT971_13475); sulfate adenylyltransferase subunit 2: cysD (IT971_13470).
2. Adenylyl sulfate => 3'-Phosphoadenylyl sulfate. ATP + Adenylyl sulfate <=> ADP + 3'-Phosphoadenylyl sulfate (R00509, EC 2.7.1.25). Catalysed by bifunctional enzyme CysN/CysC: cysN.
3. 3'-Phosphoadenylyl sulfate => Sulfite. Thioredoxin + 3'-Phosphoadenylyl sulfate <=> Thioredoxin disulfide + Sulfite + Adenosine 3',5'-bisphosphate (R02021, EC 1.8.4.8). Catalysed by phosphoadenosine phosphosulfate reductase: IT971_03075.
4. Sulfite => Hydrogen sulfide. Reaction R00858 or R00859.

## Modules complete in this genome
- Cysteine biosynthesis, serine => cysteine (M00021)
